Biosynthesis of various plant secondary metabolites - Enterobacter kobei DSM 13645
KEGG pathway ekb00999
Organism: Enterobacter kobei DSM 13645 (Prokaryotes > Bacteria > Enterobacteria > Enterobacter)
Genes are placed on KEGG's reference pathway by orthology. The organism may not use every step.
Class: Metabolism > Biosynthesis of other secondary metabolites

Reactions
* L-Methionine => S-Adenosyl-L-methionine. Orthophosphate + Diphosphate + S-Adenosyl-L-methionine <=> ATP + L-Methionine + H2O (R00177, EC 2.5.1.6). Catalysed by S-adenosylmethionine synthetase: BFV64_19265.
* cis-beta-D-Glucosyl-2-hydroxycinnamate => cis-2-Hydroxycinnamate. cis-beta-D-Glucosyl-2-hydroxycinnamate + H2O <=> cis-2-Hydroxycinnamate + D-Glucose (R04998, EC 3.2.1.21). Catalysed by beta-glucosidase: BFV64_15095.
* 3-Dehydroshikimate => 3,5-Dehydroshikimate. 3-Dehydroshikimate + NADP+ <=> 3,5-Dehydroshikimate + NADPH + H+ (R12885, EC 1.1.1.25). Catalysed by shikimate dehydrogenase: BFV64_21345.

Compounds on the reference map, across all species
S-Adenosyl-L-methionine; Acetyl-CoA; Oxaloacetate; L-Aspartate; L-Methionine; Phosphoenolpyruvate; L-Tryptophan; L-Phenylalanine; L-Tyrosine; Malonyl-CoA; Anthranilate; Agmatine; p-Coumaroyl-CoA; Chorismate; Prephenate; Caffeoyl-CoA; Geranylgeranyl diphosphate; Feruloyl-CoA; trans-Cinnamate; trans,trans-Farnesyl diphosphate; Indole; Shikimate; Coniferyl alcohol; Squalene; Bergaptol; Xanthotoxol; (S)-2,3-Epoxysqualene; 1-O-Galloyl-beta-D-glucose; 3-(2-Hydroxyphenyl)propanoate; Gallate; Scopolin; Bergapten; Scopoletin; trans-2-Hydroxycinnamate; Xanthotoxin; Isopimpinellin; Dihydrocoumarin; 3-Dehydroshikimate; 5-Hydroxyxanthotoxin; Indoleglycerol phosphate; p-Coumaroylagmatine; Pentagalloylglucose; DIMBOA-glucoside; trans-beta-D-Glucosyl-2-hydroxycinnamate; Nicotianamine; (+)-Pinoresinol; cis-2-Hydroxycinnamate; cis-beta-D-Glucosyl-2-hydroxycinnamate; Coumarin; Zeaxanthin; Dronabinol; Cannabidiol; Gramine; Hordatine A; Hordatine B; Crocetin; Crocin; beta-Amyrin; Echinocystic acid; Ginsenoside Rg1; Quillaic acid; Angelicin; Esculetin; Fraxetin; Marmesin; Psoralen; Scoparone; Umbelliferone; Deoxypodophyllotoxin; Dihydroanhydropodorhizol; Lariciresinol; Matairesinol; Cannabidiolic acid; Podophyllotoxin; 3-Hydroxyindolin-2-one; Indolin-2-one; 2'-Deoxymugineic acid; 3''-Deamino-3''-oxonicotianamine; Mugineic acid; 3-Epihydroxymugineic acid; 3-Epihydroxy-2'-deoxymugineic acid; HBOA; DIBOA; DIBOA-glucoside; Picrocrocin; Safranal; Oleanolic acid; trans-Crocetin (beta-D-glucosyl) (beta-D-gentibiosyl) ester; TRIBOA-glucoside; Isoscopoletin; Osthenol; Demethylsuberosin; Secoisolariciresinol; Feruloylagmatine; (+)-Columbianetin; Crocetin dialdehyde; (3S)-3-Hydroxycyclocitral; Dammarenediol-II; beta-D-Glucosyl crocetin; Bis(beta-D-glucosyl) crocetin; beta-D-Gentiobiosyl crocetin; Cannabigerolate; 3,5,7-Trioxododecanoyl-CoA; 2,4-Dihydroxy-6-pentylbenzoate; (-)-Lariciresinol; (-)-Pinoresinol; (+)-Secoisolariciresinol; Ginsenoside Rb1; Protopanaxadiol; Protopanaxatriol; Ginsenoside Rd; Ginsenoside Rg3; Ginsenoside F2; Ginsenoside F1; beta-Citraurin; Bursehernin; (-)-5'-Demethylyatein; Pluviatolide; 6-Hydroxyferuloyl-CoA; 3-(Aminomethyl)indole; (1H-Indol-3-yl)-N-methylmethanamine; Delta9-Tetrahydrocannabinolate; Sideretin; 2,4-Dihydroxycinnamoyl-CoA; Ginsenoside C-K; (20S)-Ginsenoside Rh2; Ginsenoside Rh1; Bergamottin; Epoxybergamottin; 6',7'-Dihydroxybergamottin; 3,5-Dehydroshikimate; 5,8-Dihydroxypsoralen; 8-Hydroxybergapten; 6,7,8-Trihydroxycoumarin; Quillaic acid 3-O-beta-D-glucuronide; Quillaic acid 3-O-beta-D-galactosyl-1,2-beta-D-glucuronide; Quillaic acid 3-O-beta-D-xylosyl-1,3-(beta-D-galactosyl-1,2)-beta-D-glucuronide; Quillaic acid 3-O-alpha-L-rhamnosyl-1,3-(beta-D-galactosyl-1,2)-beta-D-glucuronide; Quillaic acid 3-O-beta-D-xylosyl-1,3-(beta-D-galactosyl-1,2)-beta-D-glucuronide-28-O-beta-D-fucoside; Quillaic acid 3-O-alpha-L-rhamnosyl-1,3-(beta-D-galactosyl-1,2)-beta-D-glucuronide-28-O-beta-D-fucoside; Quillaic acid 3-O-beta-D-xylosyl-1,3-(beta-D-galactosyl-1,2)-beta-D-glucuronide-28-O-alpha-L-rhamnosyl-1,2-beta-D-fucoside; Quillaic acid 3-O-alpha-L-rhamnosyl-1,3-(beta-D-galactosyl-1,2)-beta-D-glucuronide-28-O-alpha-L-rhamnosyl-1,2-beta-D-fucoside; Quillaic acid 3-O-beta-D-xylosyl-1,3-(beta-D-galactosyl-1,2)-beta-D-glucuronide-28-O-beta-D-xylosyl-1,4-alpha-L-rhamnosyl-1,2-beta-D-fucoside; Quillaic acid 3-O-alpha-L-rhamnosyl-1,3-(beta-D-galactosyl-1,2)-beta-D-glucuronide-28-O-beta-D-xylosyl-1,4-alpha-L-rhamnosyl-1,2-beta-D-fucoside; Quillaic acid 3-O-beta-D-xylosyl-1,3-(beta-D-galactosyl-1,2)-beta-D-glucuronide-28-O-beta-D-xylosyl-1,3-beta-D-xylosyl-1,4-alpha-L-rhamnosyl-1,2-beta-D-fucoside; Quillaic acid 3-O-alpha-L-rhamnosyl-1,3-(beta-D-galactosyl-1,2)-beta-D-glucuronide-28-O-beta-D-xylosyl-1,3-beta-D-xylosyl-1,4-alpha-L-rhamnosyl-1,2-beta-D-fucoside; Quillaic acid 3-O-beta-D-xylosyl-1,3-(beta-D-galactosyl-1,2)-beta-D-glucuronide-28-O-beta-D-apiosyl-1,3-beta-D-xylosyl-1,4-alpha-L-rhamnosyl-1,2-beta-D-fucoside; Quillaic acid 3-O-alpha-L-rhamnosyl-1,3-(beta-D-galactosyl-1,2)-beta-D-glucuronide-28-O-beta-D-apiosyl-1,3-beta-D-xylosyl-1,4-alpha-L-rhamnosyl-1,2-beta-D-fucoside; Quillaic acid 3-O-beta-D-xylosyl-1,3-(beta-D-galactosyl-1,2)-beta-D-glucuronide 28-O-beta-D-apiosyl-1,3-beta-D-xylosyl-1,4-(beta-D-glucosyl-1,3)-alpha-L-rhamnosyl-1,2-(alpha-L-rhamnosyl-1,3)-4-O-acetyl-beta-D-fucoside

Related pathways
* Glycolysis / Gluconeogenesis; Citrate cycle (TCA cycle); Cysteine and methionine metabolism; Phenylalanine, tyrosine and tryptophan biosynthesis; Terpenoid backbone biosynthesis
